One subsystem of P2_D12 (Mvgnu/glyclact), a genome-scale metabolic model of an organism or community that the file does not name: 3 reactions and 1 gene.
The model file names no subsystems; reactions are grouped by the subsystem or pathway that their identifiers have in BiGG, VMH, KEGG or MetaCyc, so a group may be only a fragment of its pathway.

reaction | equation | compartment | EC | gene rule | PMID
2 aminoethylphosphonate pyruvate transaminase | 2-Aminoethylphosphonate + Pyruvate <-> L-Alanine + Phosphonoacetaldehyde + H+ | cytosol | - | - | -
Phosphonoaldehyde dehydrogenase   NADH | NADH + O2 + Phosphonoacetaldehyde <-> H2O + NAD+ + Phosphonoacetate | cytosol | - | - | -
Phosphonoacetate hydrolase | H2O + Phosphonoacetate -> Acetate + Phosphate | cytosol | - | JOLBCOOK_02775 | -

Subsystem: Phosphonate and phosphinate metabolism